A KEGG organism pathway
Organism: Helcobacillus massiliensis (Prokaryotes > Bacteria > Actinomycetota > Helcobacillus)
Projected from a reference pathway through KEGG orthologs, so not all of it need apply to this organism.
Only part of this genome's gene assignments is listed here. (part 2 of 2)

## Further reactions
- Acetate <=> Acetyl-CoA. ATP + Acetate + CoA <=> AMP + Diphosphate + Acetyl-CoA (R00235, EC 6.2.1.1). Catalysed by acetyl-CoA synthetase: acs (R3I40_06295).
- Malonyl-CoA <=> Dodecanoyl-[acyl-carrier protein]. Malonyl-CoA + Acetyl-CoA <=> Dodecanoyl-[acyl-carrier protein] (R11671). Catalysed by 3-oxoacyl-[acyl-carrier protein] reductase: fabG (R3I40_04055), fabG (R3I40_04935), R3I40_07390; [acyl-carrier-protein] S-malonyltransferase: R3I40_05380.
- L-Aspartate <=> Oxaloacetate. L-Aspartate + 2-Oxoglutarate <=> Oxaloacetate + L-Glutamate (R00355, EC 2.6.1.1). Catalysed by aspartate aminotransferase: R3I40_07700.
- Phosphoenolpyruvate + Glycerone <=> Pyruvate + Glycerone phosphate (R01012, EC 2.7.1.121). Catalysed by phosphoenolpyruvate---glycerone phosphotransferase subunit DhaK: dhaK (R3I40_04795).
- Pyruvate <=> Phosphoenolpyruvate. ATP + Pyruvate + H2O <=> AMP + Phosphoenolpyruvate + Orthophosphate (R00199, EC 2.7.9.2). Catalysed by pyruvate, water dikinase: ppsA (R3I40_08445).
- Pyruvate <=> Phosphoenolpyruvate. ATP + Pyruvate <=> ADP + Phosphoenolpyruvate (R00200, EC 2.7.1.40). Catalysed by pyruvate kinase: pyk (R3I40_04580).
- Pyruvate <=> Acetyl-CoA. Pyruvate + CoA + NAD+ <=> Acetyl-CoA + CO2 + NADH + H+ (R00209, EC 1.2.1.104). Catalysed by pyruvate dehydrogenase E1 component: aceE (R3I40_05370); dihydrolipoyl dehydrogenase: lpdA; pyruvate dehydrogenase E2 component (dihydrolipoyllysine-residue acetyltransferase): sucB (R3I40_05235).
- Dopamine <=> 3,4-Dihydroxyphenylacetaldehyde. Dopamine + H2O + Oxygen <=> 3,4-Dihydroxyphenylacetaldehyde + Ammonia + Hydrogen peroxide (R04300, EC 1.4.3.21). Catalysed by primary-amine oxidase: R3I40_09680.
- L-Tyrosine <=> 3-(4-Hydroxyphenyl)pyruvate. L-Tyrosine + 2-Oxoglutarate <=> 3-(4-Hydroxyphenyl)pyruvate + L-Glutamate (R00734, EC 2.6.1.1, 2.6.1.9). Catalysed by aspartate aminotransferase: R3I40_07700; histidinol-phosphate aminotransferase: R3I40_00535, R3I40_01905.
- Isopentenyl diphosphate + Geranyl diphosphate <=> 2-cis,6-trans-Farnesyl diphosphate. Geranyl diphosphate + Isopentenyl diphosphate <=> 2-cis,6-trans-Farnesyl diphosphate + Diphosphate (R08528, EC 2.5.1.68). Catalysed by short-chain Z-isoprenyl diphosphate synthase: uppS (R3I40_07170).
- Dimethylallyl diphosphate <=> tRNA containing 6-isopentenyladenosine. Dimethylallyl diphosphate + tRNA adenine <=> Diphosphate + tRNA containing 6-isopentenyladenosine (R01122, EC 2.5.1.75). Catalysed by tRNA dimethylallyltransferase: miaA (R3I40_01705).
- Dimethylallyl diphosphate <=> 1-Hydroxy-2-methyl-2-butenyl 4-diphosphate. Dimethylallyl diphosphate + 2 Oxidized ferredoxin + H2O <=> 1-Hydroxy-2-methyl-2-butenyl 4-diphosphate + 2 Reduced ferredoxin + 2 H+ (R08210, EC 1.17.7.4). Catalysed by 4-hydroxy-3-methylbut-2-en-1-yl diphosphate reductase: R3I40_07115.
- L-Valine <=> 3-Methyl-2-oxobutanoic acid. L-Valine + Pyruvate <=> 3-Methyl-2-oxobutanoic acid + L-Alanine (R01215, EC 2.6.1.66). Catalysed by alanine-synthesizing transaminase: R3I40_08690.
- 2-Oxoglutarate <=> Succinyl-CoA. 2-Oxoglutarate + CoA + NAD+ <=> Succinyl-CoA + CO2 + NADH + H+ (R08549, EC 1.2.1.105). Catalysed by dihydrolipoyl dehydrogenase: lpdA; multifunctional 2-oxoglutarate metabolism enzyme: R3I40_03145.
- L-Glutamate <=> N-Acetyl-L-glutamate. Acetyl-CoA + L-Glutamate <=> CoA + N-Acetyl-L-glutamate (R00259, EC 2.3.1.1). Catalysed by glutamate N-acetyltransferase / amino-acid N-acetyltransferase: argJ (R3I40_02145).
- N-Acetyl-L-glutamate <=> N-Acetyl-L-glutamate 5-phosphate. ATP + N-Acetyl-L-glutamate <=> ADP + N-Acetyl-L-glutamate 5-phosphate (R02649, EC 2.7.2.8). Catalysed by acetylglutamate kinase: argB (R3I40_02150).
- Uroporphyrinogen I <=> Coproporphyrinogen I. Uroporphyrinogen I <=> Coproporphyrinogen I + 4 CO2 (R04972, EC 4.1.1.37). Catalysed by uroporphyrinogen decarboxylase: hemE.
- Coproporphyrinogen III <=> Coproporphyrin III. Coproporphyrinogen III + 3 Oxygen <=> Coproporphyrin III + 3 Hydrogen peroxide (R04178, EC 1.3.3.15). Catalysed by protoporphyrinogen/coproporphyrinogen III oxidase: R3I40_00100.
- Heme <=> Heme O. Heme + H2O + trans,trans-Farnesyl diphosphate <=> Heme O + Diphosphate (R07411, EC 2.5.1.141). Catalysed by heme o synthase: R3I40_04750.
- Heme O <=> Heme A. Heme O + H2O + 2 Acceptor <=> Heme A + 2 Reduced acceptor (R07412, EC 1.17.99.9). Catalysed by heme a synthase: R3I40_04405.
- 3-Phospho-D-glycerate <=> 3-Phospho-D-glyceroyl phosphate. ATP + 3-Phospho-D-glycerate <=> ADP + 3-Phospho-D-glyceroyl phosphate (R01512, EC 2.7.2.3). Catalysed by phosphoglycerate kinase: R3I40_04685.
- 3-Phospho-D-glycerate <=> 3-Phosphonooxypyruvate. 3-Phospho-D-glycerate + NAD+ <=> 3-Phosphonooxypyruvate + NADH + H+ (R01513, EC 1.1.1.95). Catalysed by D-3-phosphoglycerate dehydrogenase / 2-oxoglutarate reductase: serA (R3I40_03460).
- L-Serine <=> Pyruvate. L-Serine <=> Pyruvate + Ammonia (R00220, EC 4.3.1.17, 4.3.1.19). Catalysed by L-serine dehydratase: R3I40_06300; threonine dehydratase: ilvA (R3I40_01095).
- L-Serine <=> O-Phospho-L-serine. O-Phospho-L-serine + H2O <=> L-Serine + Orthophosphate (R00582, EC 3.1.3.3). Catalysed by phosphoserine phosphatase: serB (R3I40_04925).
- O-Phospho-L-serine <=> 3-Phosphonooxypyruvate. O-Phospho-L-serine + 2-Oxoglutarate <=> 3-Phosphonooxypyruvate + L-Glutamate (R04173, EC 2.6.1.52). Catalysed by phosphoserine aminotransferase: serC (R3I40_05920).
- L-Cystathionine <=> L-Homocysteine. L-Cystathionine + H2O <=> L-Homocysteine + Ammonia + Pyruvate (R01286, EC 4.4.1.13). Catalysed by cysteine-S-conjugate beta-lyase: R3I40_03200, R3I40_10735.
- 2-(2'-Methylthio)ethylmalic acid <=> 3-(2'-Methylthio)ethylmalic acid (R08620, EC 4.2.1.170). Catalysed by 3-isopropylmalate/(R)-2-methylmalate dehydratase large subunit: leuC.
- 2-Oxo-5-methylthiopentanoic acid <=> Homomethionine. 2-Oxo-5-methylthiopentanoic acid + L-Amino acid <=> Homomethionine + 2-Oxo acid (R08622, EC 2.6.1.-). Catalysed by branched-chain amino acid aminotransferase: R3I40_03470.
- L-Homocysteine <=> L-Methionine. Betaine + L-Homocysteine <=> N,N-Dimethylglycine + L-Methionine (R02821, EC 2.1.1.5). Catalysed by betaine-homocysteine S-methyltransferase: R3I40_01245.
- L-Homocysteine <=> L-Methionine. 5-Methyltetrahydropteroyltri-L-glutamate + L-Homocysteine <=> Tetrahydropteroyltri-L-glutamate + L-Methionine (R04405, EC 2.1.1.14). Catalysed by 5-methyltetrahydropteroyltriglutamate--homocysteine methyltransferase: R3I40_06385.
- D-Glycerate <=> 2-Phospho-D-glycerate. D-Glycerate + ATP <=> 2-Phospho-D-glycerate + ADP (R08572, EC 2.7.1.165). Catalysed by glycerate 2-kinase: R3I40_10645.
- 2-Phospho-D-glycerate <=> Phosphoenolpyruvate. 2-Phospho-D-glycerate <=> Phosphoenolpyruvate + H2O (R00658, EC 4.2.1.11). Catalysed by enolase 1/2/3: eno (R3I40_05950).
- 2-Phospho-D-glycerate <=> 3-Phospho-D-glycerate (R01518, EC 5.4.2.11). Catalysed by 2,3-bisphosphoglycerate-dependent phosphoglycerate mutase: R3I40_08125.
- Ammonia <=> L-Glutamine. L-Glutamine + H2O <=> L-Glutamate + Ammonia (R00256, EC 3.5.1.2, 6.3.5.5). Catalysed by glutaminase: glsA (R3I40_04060); carbamoyl-phosphate synthase large subunit: carB; carbamoyl-phosphate synthase small subunit: carA; phosphoribosylformylglycinamidine synthase subunit PurQ / glutaminase: purQ (R3I40_07330).
- L-Proline <=> (S)-1-Pyrroline-5-carboxylate. L-Proline + NAD+ <=> (S)-1-Pyrroline-5-carboxylate + NADH + H+ (R01248, EC 1.5.1.2). Catalysed by pyrroline-5-carboxylate reductase: proC (R3I40_07900).
- L-Proline <=> (S)-1-Pyrroline-5-carboxylate. L-Proline + NADP+ <=> (S)-1-Pyrroline-5-carboxylate + NADPH + H+ (R01251, EC 1.5.1.2). Catalysed by pyrroline-5-carboxylate reductase: proC.
- L-Proline <=> (S)-1-Pyrroline-5-carboxylate. L-Proline + Quinone <=> (S)-1-Pyrroline-5-carboxylate + Hydroquinone (R01253, EC 1.5.5.2). Catalysed by RHH-type transcriptional regulator, proline utilization regulon repressor / proline dehydrogenase / delta 1-pyrroline-5-carboxylate dehydrogenase: R3I40_05635.
- ATP + Glycerol <=> ADP + sn-Glycerol 3-phosphate (R00847, EC 2.7.1.30). Catalysed by glycerol kinase: glpK (R3I40_06085).
- Links sn-Glycerol 3-phosphate and Glycerol. sn-Glycerol 3-phosphate + H2O <=> Glycerol + Orthophosphate (R00841, EC 3.1.3.21). Catalysed by glycerol-1-phosphatase: R3I40_05885.
- Links D-Glyceraldehyde and D-Glycerate. D-Glyceraldehyde + NAD+ + H2O <=> D-Glycerate + NADH + H+ (R01752, EC 1.2.1.3). Catalysed by aldehyde dehydrogenase (NAD+): R3I40_11080.
- Phosphatidate <=> CDP-diacylglycerol. CTP + Phosphatidate <=> Diphosphate + CDP-diacylglycerol (R01799, EC 2.7.7.41). Catalysed by phosphatidate cytidylyltransferase: R3I40_01515.
- CDP-diacylglycerol <=> Phosphatidylcholine. CDP-diacylglycerol + Choline <=> CMP + Phosphatidylcholine (R05794, EC 2.7.8.24). Catalysed by phosphatidylcholine synthase: R3I40_11395.
- Phosphatidate <=> 1-Acyl-sn-glycerol 3-phosphate. Phosphatidate + CoA <=> 1-Acyl-sn-glycerol 3-phosphate + Acyl-CoA (R02241, EC 2.3.1.51). Catalysed by 1-acyl-sn-glycerol-3-phosphate acyltransferase: R3I40_00760, R3I40_04245, R3I40_11445.
- 1,2-Diacyl-sn-glycerol <=> Phosphatidate. ATP + 1,2-Diacyl-sn-glycerol <=> ADP + Phosphatidate (R02240, EC 2.7.1.107). Catalysed by diacylglycerol kinase (ATP): R3I40_04995.
- ADP <=> ATP. ATP + NDP <=> ADP + Nucleoside triphosphate (R00331, EC 2.7.4.6). Catalysed by nucleoside-diphosphate kinase: ndk (R3I40_01390).
- N-Acetyl-L-glutamate 5-semialdehyde <=> N-Acetyl-L-glutamate 5-phosphate. N-Acetyl-L-glutamate 5-semialdehyde + Orthophosphate + NADP+ <=> N-Acetyl-L-glutamate 5-phosphate + NADPH + H+ (R03443, EC 1.2.1.38). Catalysed by N-acetyl-gamma-glutamyl-phosphate reductase: argC (R3I40_02140).
- N-Methylputrescine <=> 1-Methylpyrrolinium. N-Methylputrescine + Oxygen + H+ <=> 1-Methylpyrrolinium + Hydrogen peroxide + Ammonia (R04027, EC 1.4.3.21). Catalysed by primary-amine oxidase: R3I40_09680.
- L-Ornithine <=> L-Proline. L-Ornithine <=> L-Proline + Ammonia (R00671, EC 4.3.1.12). Catalysed by ornithine cyclodeaminase: R3I40_10850.
- sn-Glycerol 3-phosphate <=> Glycerone phosphate. sn-Glycerol 3-phosphate + NAD+ <=> Glycerone phosphate + NADH + H+ (R00842, EC 1.1.1.94). Catalysed by glycerol-3-phosphate dehydrogenase (NAD(P)+): R3I40_03560.
- sn-Glycerol 3-phosphate <=> Glycerone phosphate. sn-Glycerol 3-phosphate + NADP+ <=> Glycerone phosphate + NADPH + H+ (R00844, EC 1.1.1.94). Catalysed by glycerol-3-phosphate dehydrogenase (NAD(P)+): R3I40_03560.
- sn-Glycerol 3-phosphate <=> Glycerone phosphate. sn-Glycerol 3-phosphate + FAD <=> Glycerone phosphate + FADH2 (R00848, EC 1.1.5.3). Catalysed by glycerol-3-phosphate dehydrogenase: R3I40_06075, R3I40_09845.
- D-Ribulose 5-phosphate <=> D-Xylulose 5-phosphate (R01529, EC 5.1.3.1). Catalysed by ribulose-phosphate 3-epimerase: rpe (R3I40_05040).
- 2-Polyprenyl-6-methoxy-1,4-benzoquinone <=> 2-Polyprenyl-3-methyl-6-methoxy-1,4-benzoquinone. 2-Polyprenyl-6-methoxy-1,4-benzoquinone + S-Adenosyl-L-methionine <=> 2-Polyprenyl-3-methyl-6-methoxy-1,4-benzoquinone + S-Adenosyl-L-homocysteine (R08774). Catalysed by demethylmenaquinone methyltransferase / 2-methoxy-6-polyprenyl-1,4-benzoquinol methylase: R3I40_05915.
- D-Fructose 6-phosphate <=> D-Fructose 1,6-bisphosphate. ATP + D-Fructose 6-phosphate <=> ADP + D-Fructose 1,6-bisphosphate (R00756, EC 2.7.1.11). Catalysed by ATP-dependent phosphofructokinase / diphosphate-dependent phosphofructokinase: R3I40_06880.
- D-Fructose 1,6-bisphosphate <=> Glycerone phosphate + D-Glyceraldehyde 3-phosphate (R01068, EC 4.1.2.13). Catalysed by fructose-bisphosphate aldolase, class II: fbaA (R3I40_00405).
- D-Glyceraldehyde 3-phosphate <=> Glycerone phosphate (R01015, EC 5.3.1.1). Catalysed by triosephosphate isomerase (TIM): tpiA (R3I40_04690).
- D-Glyceraldehyde 3-phosphate <=> 3-Phospho-D-glyceroyl phosphate. D-Glyceraldehyde 3-phosphate + Orthophosphate + NAD+ <=> 3-Phospho-D-glyceroyl phosphate + NADH + H+ (R01061, EC 1.2.1.12). Catalysed by glyceraldehyde 3-phosphate dehydrogenase (phosphorylating): gap (R3I40_04680), R3I40_05630.
- D-Glyceraldehyde 3-phosphate + D-Fructose 6-phosphate <=> D-Erythrose 4-phosphate + D-Xylulose 5-phosphate. D-Fructose 6-phosphate + D-Glyceraldehyde 3-phosphate <=> D-Erythrose 4-phosphate + D-Xylulose 5-phosphate (R01067, EC 2.2.1.1). Catalysed by transketolase: tkt (R3I40_04745).
- D-Glyceraldehyde 3-phosphate + Sedoheptulose 7-phosphate <=> D-Xylulose 5-phosphate + D-Ribose 5-phosphate. Sedoheptulose 7-phosphate + D-Glyceraldehyde 3-phosphate <=> D-Ribose 5-phosphate + D-Xylulose 5-phosphate (R01641, EC 2.2.1.1). Catalysed by transketolase: tkt.
- D-Ribose 5-phosphate <=> 5-Phospho-alpha-D-ribose 1-diphosphate. ATP + D-Ribose 5-phosphate <=> AMP + 5-Phospho-alpha-D-ribose 1-diphosphate (R01049, EC 2.7.6.1). Catalysed by ribose-phosphate pyrophosphokinase: R3I40_05980.
- D-Ribose 5-phosphate <=> D-Ribulose 5-phosphate (R01056, EC 5.3.1.6). Catalysed by ribose 5-phosphate isomerase B: R3I40_06600, R3I40_09180.
- D-Glyceraldehyde 3-phosphate + Sedoheptulose 7-phosphate <=> D-Erythrose 4-phosphate + D-Fructose 6-phosphate. Sedoheptulose 7-phosphate + D-Glyceraldehyde 3-phosphate <=> D-Erythrose 4-phosphate + D-Fructose 6-phosphate (R08575, EC 2.2.1.2). Catalysed by transaldolase: tal (R3I40_04740).
- D-Fructose 6-phosphate <=> D-Fructose 1,6-bisphosphate. Diphosphate + D-Fructose 6-phosphate <=> Orthophosphate + D-Fructose 1,6-bisphosphate (R00764, EC 2.7.1.90). Catalysed by diphosphate-dependent phosphofructokinase: R3I40_03105; ATP-dependent phosphofructokinase / diphosphate-dependent phosphofructokinase: R3I40_06880.
- 2-Oxoadipate <=> Glutaryl-CoA. 2-Oxoadipate + CoA + NAD+ <=> Glutaryl-CoA + CO2 + NADH + H+ (R01933, EC 1.2.1.-). Catalysed by dihydrolipoyl dehydrogenase: lpdA.
- Glutaryl-CoA <=> Crotonoyl-CoA. Glutaryl-CoA + Electron-transferring flavoprotein <=> Crotonoyl-CoA + Reduced electron-transferring flavoprotein + CO2 (R02488, EC 1.3.8.6). Catalysed by glutaryl-CoA dehydrogenase: R3I40_09575.
- Indole <=> L-Tryptophan. L-Serine + Indole <=> L-Tryptophan + H2O (R00674, EC 4.2.1.20). Catalysed by tryptophan synthase alpha chain: trpA; tryptophan synthase beta chain: trpB.
- meso-2,6-Diaminoheptanedioate <=> L-2-Amino-6-oxoheptanedioate. meso-2,6-Diaminoheptanedioate + NADP+ + H2O <=> L-2-Amino-6-oxoheptanedioate + Ammonia + NADPH + H+ (R02755, EC 1.4.1.16). Catalysed by diaminopimelate dehydrogenase: R3I40_07140.
- Propanoyl-CoA <=> (S)-Methylmalonyl-CoA. ATP + Propanoyl-CoA + HCO3- <=> ADP + Orthophosphate + (S)-Methylmalonyl-CoA (R01859, EC 6.4.1.3). Catalysed by acetyl-CoA/propionyl-CoA/long-chain acyl-CoA carboxylase, biotin carboxylase, biotin carboxyl carrier protein: R3I40_02390, R3I40_07655; propionyl-CoA/long-chain acyl-CoA carboxylase carboxyl transferase subunit: R3I40_02410.
- Prephenate <=> 3-(4-Hydroxyphenyl)pyruvate. Prephenate + NAD+ <=> 3-(4-Hydroxyphenyl)pyruvate + CO2 + NADH + H+ (R01728, EC 1.3.1.12). Catalysed by prephenate dehydrogenase: R3I40_04770.
- Isocitrate <=> Oxalosuccinate. Isocitrate + NADP+ <=> Oxalosuccinate + NADPH + H+ (R01899, EC 1.1.1.42). Catalysed by isocitrate dehydrogenase: R3I40_06885.
- Oxalosuccinate <=> 2-Oxoglutarate. Oxalosuccinate <=> 2-Oxoglutarate + CO2 (R00268, EC 1.1.1.42). Catalysed by isocitrate dehydrogenase: R3I40_06885.
- (S)-Malate <=> Oxaloacetate. (S)-Malate + Quinone <=> Oxaloacetate + Hydroquinone (R00361, EC 1.1.5.4). Catalysed by malate dehydrogenase (quinone): R3I40_06150.
- (S)-Malate <=> Fumarate. (S)-Malate <=> Fumarate + H2O (R01082, EC 4.2.1.2). Catalysed by fumarate hydratase, class II: R3I40_07155.
- D-Glucose 1-phosphate <=> alpha-D-Glucose 6-phosphate (R00959, EC 5.4.2.2). Catalysed by phosphoglucomutase: pgm (R3I40_08750).
- alpha-D-Glucose 6-phosphate <=> beta-D-Glucose 6-phosphate (R02739, EC 5.3.1.9). Catalysed by glucose-6-phosphate isomerase: pgi (R3I40_06875).
- beta-D-Glucose 6-phosphate <=> D-Glucono-1,5-lactone 6-phosphate. beta-D-Glucose 6-phosphate + NADP+ <=> D-Glucono-1,5-lactone 6-phosphate + NADPH + H+ (R02736, EC 1.1.1.363, 1.1.1.49). Catalysed by glucose-6-phosphate 1-dehydrogenase: zwf (R3I40_04735).
- 6-Phospho-D-gluconate <=> D-Ribulose 5-phosphate. 6-Phospho-D-gluconate + NADP+ <=> D-Ribulose 5-phosphate + CO2 + NADPH + H+ (R01528, EC 1.1.1.44). Catalysed by 6-phosphogluconate dehydrogenase: gndA (R3I40_08525).
- 6-Phospho-D-gluconate <=> D-Ribulose 5-phosphate. 6-Phospho-D-gluconate + NAD+ <=> D-Ribulose 5-phosphate + CO2 + NADH + H+ (R10221, EC 1.1.1.343). Catalysed by 6-phosphogluconate dehydrogenase: gndA.
- beta-D-Glucose 6-phosphate <=> D-Glucono-1,5-lactone 6-phosphate. beta-D-Glucose 6-phosphate + NAD+ <=> D-Glucono-1,5-lactone 6-phosphate + NADH + H+ (R10907, EC 1.1.1.363). Catalysed by glucose-6-phosphate 1-dehydrogenase: zwf.
- alpha-D-Glucose 6-phosphate <=> beta-D-Fructose 6-phosphate (R02740, EC 5.3.1.9). Catalysed by glucose-6-phosphate isomerase: pgi.
- alpha-D-Glucose 6-phosphate <=> D-Fructose 6-phosphate (R13199, EC 5.3.1.9). Catalysed by glucose-6-phosphate isomerase: pgi.
- D-Glucose 1-phosphate <=> D-Glucose 6-phosphate (R08639, EC 5.4.2.2). Catalysed by phosphoglucomutase: pgm.
- D-Glucose 6-phosphate <=> D-Fructose 6-phosphate (R00771, EC 5.3.1.9). Catalysed by glucose-6-phosphate isomerase: pgi.
- 1D-myo-Inositol 3-phosphate <=> myo-Inositol. 1D-myo-Inositol 3-phosphate + H2O <=> myo-Inositol + Orthophosphate (R01187, EC 3.1.3.25). Catalysed by myo-inositol-1(or 4)-monophosphatase: R3I40_06095.
- alpha,alpha-Trehalose <=> D-Glucose. alpha,alpha-Trehalose + Orthophosphate <=> D-Glucose + beta-D-Glucose 1-phosphate (R02727, EC 2.4.1.64). Catalysed by alpha,alpha-trehalose phosphorylase: R3I40_01170.
- L-Homoserine <=> O-Succinyl-L-homoserine. Succinyl-CoA + L-Homoserine <=> CoA + O-Succinyl-L-homoserine (R01777, EC 2.3.1.46). Catalysed by homoserine O-acetyltransferase/O-succinyltransferase: R3I40_04275.
- Succinate <=> Succinyl-CoA. ATP + Succinate + CoA <=> ADP + Orthophosphate + Succinyl-CoA (R00405, EC 6.2.1.5). Catalysed by succinyl-CoA synthetase alpha subunit: sucD (R3I40_07990); succinyl-CoA synthetase beta subunit: sucC (R3I40_07995).
- Succinate <=> Fumarate. Quinone + Succinate <=> Hydroquinone + Fumarate (R02164, EC 1.3.5.1). Catalysed by succinate dehydrogenase flavoprotein subunit: sdhA (R3I40_02315); succinate dehydrogenase iron-sulfur subunit: R3I40_02310; succinate dehydrogenase cytochrome b subunit: sdhC (R3I40_02325); succinate dehydrogenase membrane anchor subunit: R3I40_02320.
- L-Threonine <=> 2-Oxobutanoate. L-Threonine <=> 2-Oxobutanoate + Ammonia (R00996, EC 4.3.1.19). Catalysed by threonine dehydratase: ilvA.
- Penicillin <=> Penicilloic acid. Penicillin + H2O <=> Penicilloic acid (R06363, EC 3.5.2.6). Catalysed by beta-lactamase class A: R3I40_10640.
- Fe-coproporphyrin III <=> Coproporphyrin III. Fe-coproporphyrin III + 2 H+ <=> Coproporphyrin III + Fe2+ (R11329, EC 4.99.1.9). Catalysed by protoporphyrin/coproporphyrin ferrochelatase: R3I40_00090.
- Aminofructose 6-phosphate <=> Iminoerythrose 4-phosphate. Aminofructose 6-phosphate + D-Ribose 5-phosphate <=> Iminoerythrose 4-phosphate + Sedoheptulose 7-phosphate (R06590, EC 2.2.1.1). Catalysed by transketolase: tkt.
- Cadaverine <=> 5-Aminopentanal. Cadaverine + H2O + Oxygen <=> 5-Aminopentanal + Ammonia + Hydrogen peroxide (R06740, EC 1.4.3.21). Catalysed by primary-amine oxidase: R3I40_09680.
- AMP <=> ADP. ATP + AMP <=> 2 ADP (R00127, EC 2.7.4.3). Catalysed by adenylate kinase: R3I40_07465.
- IMP <=> 1-(5'-Phosphoribosyl)-5-formamido-4-imidazolecarboxamide. IMP + H2O <=> 1-(5'-Phosphoribosyl)-5-formamido-4-imidazolecarboxamide (R01127, EC 3.5.4.10). Catalysed by phosphoribosylaminoimidazolecarboxamide formyltransferase / IMP cyclohydrolase: purH (R3I40_07740).
- IMP <=> Xanthosine 5'-phosphate. IMP + NAD+ + H2O <=> Xanthosine 5'-phosphate + NADH + H+ (R01130, EC 1.1.1.205). Catalysed by IMP dehydrogenase: R3I40_08190, guaB (R3I40_08215).
- Xanthosine 5'-phosphate <=> Xanthine. Xanthosine 5'-phosphate + Diphosphate <=> Xanthine + 5-Phospho-alpha-D-ribose 1-diphosphate (R02142, EC 2.4.2.8). Catalysed by hypoxanthine phosphoribosyltransferase: hpt (R3I40_06235).
- Xanthosine 5'-phosphate <=> Xanthosine. Xanthosine 5'-phosphate + H2O <=> Xanthosine + Orthophosphate (R02719, EC 3.1.3.5). Catalysed by 5'-nucleotidase: R3I40_08895; 5'-nucleotidase: R3I40_00695.
- Xanthosine <=> Xanthine. Xanthosine + H2O <=> Xanthine + D-Ribose (R02143, EC 3.2.2.1). Catalysed by purine nucleosidase: R3I40_07015.
- Xanthosine <=> Xanthine. Xanthosine + Orthophosphate <=> Xanthine + alpha-D-Ribose 1-phosphate (R02297, EC 2.4.2.1). Catalysed by purine-nucleoside phosphorylase: R3I40_02385; purine-nucleoside phosphorylase: deoD (R3I40_06370).
- L-Asparagine <=> L-Aspartate. L-Asparagine + H2O <=> L-Aspartate + Ammonia (R00485, EC 3.5.1.1). Catalysed by L-asparaginase: R3I40_09535.
- L-Asparagine <=> L-Aspartate. ATP + L-Aspartate + L-Glutamine + H2O <=> AMP + Diphosphate + L-Asparagine + L-Glutamate (R00578, EC 6.3.5.4). Catalysed by asparagine synthase (glutamine-hydrolysing): asnB (R3I40_04805).
- N-Acetylornithine <=> L-Ornithine. N-Acetylornithine + H2O <=> Acetate + L-Ornithine (R00669, EC 3.5.1.16). Catalysed by acetylornithine deacetylase: R3I40_10890.
- Ethanol <=> Acetaldehyde. Ethanol + NADP+ <=> Acetaldehyde + NADPH + H+ (R00746, EC 1.1.1.2). Catalysed by alcohol dehydrogenase (NADP+): R3I40_00390.
- 5-Phosphoribosylamine <=> 5-Phospho-alpha-D-ribose 1-diphosphate. 5-Phosphoribosylamine + Diphosphate + L-Glutamate <=> L-Glutamine + 5-Phospho-alpha-D-ribose 1-diphosphate + H2O (R01072, EC 2.4.2.14). Catalysed by amidophosphoribosyltransferase: purF (R3I40_08075).
- L-Leucine <=> 4-Methyl-2-oxopentanoate. L-Leucine + 2-Oxoglutarate <=> 4-Methyl-2-oxopentanoate + L-Glutamate (R01090, EC 2.6.1.42). Catalysed by branched-chain amino acid aminotransferase: R3I40_03470.
- Butanoyl-CoA <=> Crotonoyl-CoA. Butanoyl-CoA + FAD <=> FADH2 + Crotonoyl-CoA (R01175, EC 1.3.3.6). Catalysed by acyl-CoA oxidase: R3I40_07405.
- alpha-D-Glucose <=> beta-D-Glucose (R01602, EC 5.1.3.3). Catalysed by aldose 1-epimerase: R3I40_06170.
- beta-D-Glucose <=> beta-D-Glucose 6-phosphate. Polyphosphate + beta-D-Glucose <=> Polyphosphate + beta-D-Glucose 6-phosphate (R02187, EC 2.7.1.63). Catalysed by polyphosphate glucokinase: R3I40_05315.
- Apo-[acyl-carrier protein] <=> Acyl-carrier protein. CoA + Apo-[acyl-carrier protein] <=> Adenosine 3',5'-bisphosphate + Acyl-carrier protein (R01625, EC 2.7.8.7). Catalysed by holo-[acyl-carrier protein] synthase: R3I40_07235.
- alpha-D-Glucose <=> alpha-D-Glucose 6-phosphate. Polyphosphate + alpha-D-Glucose <=> Polyphosphate + alpha-D-Glucose 6-phosphate (R02189, EC 2.7.1.63). Catalysed by polyphosphate glucokinase: R3I40_05315.
- N-Acetylornithine <=> N-Acetyl-L-glutamate 5-semialdehyde. N-Acetylornithine + 2-Oxoglutarate <=> N-Acetyl-L-glutamate 5-semialdehyde + L-Glutamate (R02283, EC 2.6.1.11). Catalysed by acetylornithine/N-succinyldiaminopimelate aminotransferase: R3I40_02155.
- Links (S)-2-Methylbutanoyl-CoA and CoA. (S)-2-Methylbutanoyl-CoA + Enzyme N6-(dihydrolipoyl)lysine <=> CoA + [Dihydrolipoyllysine-residue (2-methylpropanoyl)transferase] S-(2-methylbutanoyl)dihydrolipoyllysine (R03174, EC 2.3.1.168). Catalysed by 2-oxoisovalerate dehydrogenase E2 component (dihydrolipoyl transacylase): R3I40_00550.
- 5-Phosphoribosylamine <=> 5'-Phosphoribosylglycinamide. ATP + 5-Phosphoribosylamine + Glycine <=> ADP + Orthophosphate + 5'-Phosphoribosylglycinamide (R04144, EC 6.3.4.13). Catalysed by phosphoribosylamine---glycine ligase: purD (R3I40_07280).
- 5'-Phosphoribosylglycinamide <=> 5'-Phosphoribosyl-N-formylglycinamide. 10-Formyltetrahydrofolate + 5'-Phosphoribosylglycinamide <=> Tetrahydrofolate + 5'-Phosphoribosyl-N-formylglycinamide (R04325, EC 2.1.2.2). Catalysed by phosphoribosylglycinamide formyltransferase 1: purN (R3I40_07745).
- 5'-Phosphoribosyl-N-formylglycinamide <=> 2-(Formamido)-N1-(5'-phosphoribosyl)acetamidine. ATP + 5'-Phosphoribosyl-N-formylglycinamide + L-Glutamine + H2O <=> ADP + Orthophosphate + 2-(Formamido)-N1-(5'-phosphoribosyl)acetamidine + L-Glutamate (R04463, EC 6.3.5.3). Catalysed by phosphoribosylformylglycinamidine synthase subunit PurS: purS (R3I40_07325); phosphoribosylformylglycinamidine synthase subunit PurQ / glutaminase: purQ; phosphoribosylformylglycinamidine synthase subunit PurL: purL (R3I40_07410).
- 2-(Formamido)-N1-(5'-phosphoribosyl)acetamidine <=> Aminoimidazole ribotide. ATP + 2-(Formamido)-N1-(5'-phosphoribosyl)acetamidine <=> ADP + Orthophosphate + Aminoimidazole ribotide (R04208, EC 6.3.3.1). Catalysed by phosphoribosylformylglycinamidine cyclo-ligase: purM (R3I40_08070).
- Aminoimidazole ribotide <=> 5-Carboxyamino-1-(5-phospho-D-ribosyl)imidazole. ATP + Aminoimidazole ribotide + HCO3- <=> ADP + Orthophosphate + 5-Carboxyamino-1-(5-phospho-D-ribosyl)imidazole (R07404, EC 6.3.4.18). Catalysed by 5-(carboxyamino)imidazole ribonucleotide synthase: R3I40_02435.
- 5-Carboxyamino-1-(5-phospho-D-ribosyl)imidazole <=> 1-(5-Phospho-D-ribosyl)-5-amino-4-imidazolecarboxylate (R07405, EC 5.4.99.18). Catalysed by 5-(carboxyamino)imidazole ribonucleotide mutase: purE (R3I40_02440).
- 1-(5-Phospho-D-ribosyl)-5-amino-4-imidazolecarboxylate <=> 1-(5'-Phosphoribosyl)-5-amino-4-(N-succinocarboxamide)-imidazole. ATP + 1-(5-Phospho-D-ribosyl)-5-amino-4-imidazolecarboxylate + L-Aspartate <=> ADP + Orthophosphate + 1-(5'-Phosphoribosyl)-5-amino-4-(N-succinocarboxamide)-imidazole (R04591, EC 6.3.2.6). Catalysed by phosphoribosylaminoimidazole-succinocarboxamide synthase: R3I40_07285.
- 1-(5'-Phosphoribosyl)-5-amino-4-(N-succinocarboxamide)-imidazole <=> 1-(5'-Phosphoribosyl)-5-amino-4-imidazolecarboxamide. 1-(5'-Phosphoribosyl)-5-amino-4-(N-succinocarboxamide)-imidazole <=> Fumarate + 1-(5'-Phosphoribosyl)-5-amino-4-imidazolecarboxamide (R04559, EC 4.3.2.2). Catalysed by adenylosuccinate lyase: purB (R3I40_00530).
- 1-(5'-Phosphoribosyl)-5-amino-4-imidazolecarboxamide <=> 1-(5'-Phosphoribosyl)-5-formamido-4-imidazolecarboxamide. 10-Formyltetrahydrofolate + 1-(5'-Phosphoribosyl)-5-amino-4-imidazolecarboxamide <=> Tetrahydrofolate + 1-(5'-Phosphoribosyl)-5-formamido-4-imidazolecarboxamide (R04560, EC 2.1.2.3). Catalysed by phosphoribosylaminoimidazolecarboxamide formyltransferase / IMP cyclohydrolase: purH.
- 2-Octaprenyl-6-methoxy-1,4-benzoquinone <=> 2-Octaprenyl-3-methyl-6-methoxy-1,4-benzoquinone. 2-Octaprenyl-6-methoxy-1,4-benzoquinone + S-Adenosyl-L-methionine <=> 2-Octaprenyl-3-methyl-6-methoxy-1,4-benzoquinone + S-Adenosyl-L-homocysteine (R04990). Catalysed by demethylmenaquinone methyltransferase / 2-methoxy-6-polyprenyl-1,4-benzoquinol methylase: R3I40_05915.
- Very-long-chain acyl-CoA <=> Very-long-chain alpha-carboxyacyl-CoA. ATP + Very-long-chain acyl-CoA + HCO3- <=> ADP + Orthophosphate + Very-long-chain alpha-carboxyacyl-CoA (R13256, EC 6.4.1.-). Catalysed by acetyl-CoA/propionyl-CoA/long-chain acyl-CoA carboxylase, biotin carboxylase, biotin carboxyl carrier protein: R3I40_02390, R3I40_07655; propionyl-CoA/long-chain acyl-CoA carboxylase carboxyl transferase subunit: R3I40_02410.
- UDP-glucose <=> D-Glucose 1-phosphate. UTP + D-Glucose 1-phosphate <=> Diphosphate + UDP-glucose (R00289, EC 2.7.7.9). Catalysed by UTP--glucose-1-phosphate uridylyltransferase: R3I40_05640.
- D-Fructose <=> D-Fructose 6-phosphate. ATP + D-Fructose <=> ADP + D-Fructose 6-phosphate (R00760, EC 2.7.1.4). Catalysed by fructokinase: R3I40_07150.
- Sucrose <=> D-Fructose. Sucrose + H2O <=> D-Fructose + D-Glucose (R00801, EC 3.2.1.20). Catalysed by alpha-glucosidase: R3I40_06450, R3I40_06455.
- UDP-glucose <=> alpha,alpha'-Trehalose 6-phosphate. UDP-glucose + alpha-D-Glucose 6-phosphate <=> UDP + alpha,alpha'-Trehalose 6-phosphate (R02737, EC 2.4.1.15). Catalysed by trehalose 6-phosphate synthase: R3I40_03230.
- Links UDP-glucose and UDP-6-sulfoquinovose. UDP-glucose + Sulfite <=> UDP-6-sulfoquinovose + H2O (R05775, EC 3.13.1.1). Catalysed by UDP-sulfoquinovose synthase: R3I40_00005.
- (S)-3-Methyl-2-oxopentanoic acid + Enzyme N6-(lipoyl)lysine <=> [Dihydrolipoyllysine-residue (2-methylpropanoyl)transferase] S-(2-methylbutanoyl)dihydrolipoyllysine + CO2 (R04225, EC 1.2.4.4). Catalysed by 2-oxoisovalerate dehydrogenase E1 component subunit alpha: R3I40_00540; 2-oxoisovalerate dehydrogenase E1 component subunit beta: R3I40_00545.
- Enzyme N6-(dihydrolipoyl)lysine + NAD+ <=> Enzyme N6-(lipoyl)lysine + NADH + H+ (R07618, EC 1.8.1.4). Catalysed by dihydrolipoyl dehydrogenase: lpdA.

Name of this pathway: Biosynthesis of secondary metabolites - Helcobacillus massiliensis
KEGG pathway hmm01110

## Modules complete in this genome
- Valine/isoleucine biosynthesis, pyruvate => valine / 2-oxobutanoate => isoleucine (M00019)
- Cysteine biosynthesis, serine => cysteine (M00021)
- Histidine biosynthesis, PRPP => histidine (M00026)
- Leucine biosynthesis, 2-oxoisovalerate => 2-oxoisocaproate (M00432)
- dTDP-L-Rha biosynthesis, Glc-1P => dTDP-L-Rha (M00793)
- Ornithine-ammonia cycle (M00978)
